Terpenoid backbone biosynthesis in Bifidobacterium breve MCC 0476
Subsystem of AGORA2 Bifidobacterium breve MCC 0476, a genome-scale metabolic model of Bifidobacterium breve MCC 0476, version 2.01. It holds 13 reactions and 7 genes.

1. 1-deoxy-D-xylulose 5-phosphate synthase (DXPS), EC 4.1.3.37
   Glyceraldehyde 3-phosphate + H+ + Pyruvate → CO2 + 1-deoxy-D-xylulose 5-phosphate  (cytosol)
   Genes: BBM0476_RS08990

2. 1-deoxy-D-xylulose reductoisomerase, reversible (DXPRIr), EC 1.1.1.267
   1-deoxy-D-xylulose 5-phosphate + H+ + NADPH ⇌ 2-C-methyl-D-erythritol 4-phosphate + NADP+  (cytosol)
   Genes: BBM0476_RS08515

3. 2-C-methyl-D-erythritol 4-phosphate cytidylyltransferase (MEPCT), EC 2.7.7.60
   2-C-methyl-D-erythritol 4-phosphate + CTP + H+ → 4-(cytidine 5-diphospho)-2-C-methyl-D-erythritol + Diphosphate  (cytosol)
   Genes: BBM0476_RS02245

4. 4-(cytidine 5-diphospho)-2-C-methyl-D-erythritol kinase (CDPMEK), EC 2.7.1.148
   4-(cytidine 5-diphospho)-2-C-methyl-D-erythritol + ATP → 2-phospho-4-(cytidine 5-diphospho)-2-C-methyl-D-erythritol + ADP + H+  (cytosol)
   Genes: BBM0476_RS08015

5. 2-C-methyl-D-erythritol 2,4-cyclodiphosphate synthase (MECDPS), EC 4.6.1.12
   2-phospho-4-(cytidine 5-diphospho)-2-C-methyl-D-erythritol → 2-C-methyl-D-erythritol 2,4-cyclodiphosphate + CMP  (cytosol)
   Genes: BBM0476_RS07400

6. 2C-methyl-D-erythritol 2,4 cyclodiphosphate dehydratase (MECDPDH2), EC 1.17.7.1
   2-C-methyl-D-erythritol 2,4-cyclodiphosphate + NADH → 1-hydroxy-2-methyl-2-(E)-butenyl 4-diphosphate + H2O + NAD+  (cytosol)
   Genes: BBM0476_RS08510

7. 1-hydroxy-2-methyl-2-(E)-butenyl 4-diphosphate reductase (dmpp) (DMPPS), EC 1.17.1.2
   1-hydroxy-2-methyl-2-(E)-butenyl 4-diphosphate + H+ + NADH → Dimethylallyl diphosphate + H2O + NAD+  (cytosol)
   Genes: BBM0476_RS06020

8. 4-hydroxy-3-methylbut-2-enyl diphosphate reductase (NADP), reversible (DMPPS2r), EC 1.17.1.2
   1-hydroxy-2-methyl-2-(E)-butenyl 4-diphosphate + H+ + NADPH ⇌ Dimethylallyl diphosphate + H2O + NADP+  (cytosol)
   Genes: BBM0476_RS06020

9. 1-hydroxy-2-methyl-2-(E)-butenyl 4-diphosphate reductase (ipdp) (IPDPS), EC 1.17.1.2
   1-hydroxy-2-methyl-2-(E)-butenyl 4-diphosphate + H+ + NADH → H2O + Isopentenyl diphosphate + NAD+  (cytosol)
   Genes: BBM0476_RS06020

10. all-trans-Heptaprenyltransferase (HETT), EC 2.5.1.90
   all-trans-Heptaprenyl diphosphate + Isopentenyl diphosphate → all-trans-Octaprenyl diphosphate + Diphosphate  (cytosol)

11. trans-hexaprenyltranstransferase (HEXTT), EC 2.5.1.30
   all-trans-Hexaprenyl diphosphate + Isopentenyl diphosphate → all-trans-Heptaprenyl diphosphate + Diphosphate  (cytosol)

12. Hexaprenyl-pyrophosphate-synthase (IPFPHS), EC 2.5.1.83
   Farnesyl diphosphate + 3 Isopentenyl diphosphate → all-trans-Hexaprenyl diphosphate + 3 Diphosphate  (cytosol)

13. isopentenyl-diphosphateNAD(P)+ oxidoreductase (IPDPS2), EC 1.17.1.2
   1-hydroxy-2-methyl-2-(E)-butenyl 4-diphosphate + H+ + NADPH → H2O + Isopentenyl diphosphate + NADP+  (cytosol)
   Genes: BBM0476_RS06020